Omega-3 fatty acid metabolism in Homo sapiens
Subsystem of blankName (saracardoso/Metabolic_Models), a genome-scale metabolic model of Homo sapiens. It holds 75 reactions and 53 genes.

1. MAR02472, EC 1.14.19.-
   H+ + linolenoyl-CoA + NADPH + O2 -> (6Z,9Z,12Z,15Z)-octadecatetraenoyl-CoA + 2 H2O + NADP+  (cytosol)
   Genes: FADS2 or FADS1 or FADS3 Closed in the default model.

2. MAR02475, EC 2.3.1.199
   (6Z,9Z,12Z,15Z)-octadecatetraenoyl-CoA + H+ + malonyl-CoA -> 3-keto-eicosa-8,11,14,17-all-cis-tetraenoyl-CoA + CO2 + CoA  (cytosol)
   Genes: ELOVL5 or ELOVL1 or ELOVL4 or ELOVL3 or ELOVL7 or ELOVL6 or ELOVL2
   Evidence: PMID 10970790, 10970790
   MetaNetX MNXR103792

3. MAR02478, EC 1.1.1.330
   3-keto-eicosa-8,11,14,17-all-cis-tetraenoyl-CoA + H+ + NADPH -> 3(S)-hydroxy-all-cis-8,11,14,17-eicosatetraenoyl-CoA + NADP+  (cytosol)
   Genes: HSD17B12
   Evidence: PMID 10970790, 10970790
   MetaNetX MNXR103794

4. MAR02480, EC 4.2.1.134
   3(S)-hydroxy-all-cis-8,11,14,17-eicosatetraenoyl-CoA -> eicosa-(2E,8Z,11Z,14Z,17Z)-pentaenoyl-CoA + H2O  (cytosol)
   Genes: HACD3 or HIGD2A or HACD1 or HACD4 or HACD2
   Evidence: PMID 10970790, 10970790
   MetaNetX MNXR103795

5. MAR02482, EC 1.3.1.93
   eicosa-(2E,8Z,11Z,14Z,17Z)-pentaenoyl-CoA + H+ + NADPH -> (8Z,11Z,14Z,17Z)-eicosatetraenoyl-CoA + NADP+  (cytosol)
   Genes: TECR or TECRL
   Evidence: PMID 10970790, 10970790
   MetaNetX MNXR103790

6. MAR02484, EC 1.14.19.-
   (8Z,11Z,14Z,17Z)-eicosatetraenoyl-CoA + H+ + NADPH + O2 -> (5Z,8Z,11Z,14Z,17Z)-eicosapentaenoyl-CoA + 2 H2O + NADP+  (cytosol)
   Genes: FADS2 or FADS1 or FADS3 Closed in the default model.

7. MAR02486, EC 2.3.1.199
   (5Z,8Z,11Z,14Z,17Z)-eicosapentaenoyl-CoA + H+ + malonyl-CoA -> 3-oxo-docosa-7,10,13,16,19-all-cis-pentaenoyl-CoA + CO2 + CoA  (cytosol)
   Genes: ELOVL5 or ELOVL1 or ELOVL4 or ELOVL3 or ELOVL7 or ELOVL6 or ELOVL2
   Evidence: PMID 10970790, 10970790
   MetaNetX MNXR103797

8. MAR02489, EC 1.1.1.330
   3-oxo-docosa-7,10,13,16,19-all-cis-pentaenoyl-CoA + H+ + NADPH -> 3(S)-hydroxy-docosa-7,10,13,16,19-all-cis-pentaenoyl-CoA + NADP+  (cytosol)
   Genes: HSD17B12
   Evidence: PMID 10970790, 10970790
   MetaNetX MNXR103798

9. MAR02491, EC 4.2.1.134
   3(S)-hydroxy-docosa-7,10,13,16,19-all-cis-pentaenoyl-CoA -> 2-trans-7,10,13,16,19-all-cis-docosahexaenoyl-CoA + H2O  (cytosol)
   Genes: HACD3 or HIGD2A or HACD1 or HACD4 or HACD2
   Evidence: PMID 10970790, 10970790
   MetaNetX MNXR103799

10. MAR02493, EC 1.3.1.93
   2-trans-7,10,13,16,19-all-cis-docosahexaenoyl-CoA + H+ + NADPH -> (7Z,10Z,13Z,16Z,19Z)-docosapentaenoyl-CoA + NADP+  (cytosol)
   Genes: TECR or TECRL
   Evidence: PMID 10970790, 10970790
   MetaNetX MNXR103796

11. MAR02495
   (7Z,10Z,13Z,16Z,19Z)-docosapentaenoyl-CoA + H+ + NADPH + O2 -> (4Z,7Z,10Z,13Z,16Z,19Z)-docosahexaenoyl-CoA + 2 H2O + NADP+  (cytosol) Closed in the default model.

12. MAR02497, EC 2.3.1.199
   (7Z,10Z,13Z,16Z,19Z)-docosapentaenoyl-CoA + H+ + malonyl-CoA -> 3-oxo-tetracosa-9,12,15,18,21-all-cis-pentaenoyl-CoA + CO2 + CoA  (cytosol)
   Genes: ELOVL5 or ELOVL1 or ELOVL4 or ELOVL3 or ELOVL7 or ELOVL6 or ELOVL2
   Evidence: PMID 10970790, 10970790
   MetaNetX MNXR103801 Closed in the default model.

13. MAR02499, EC 1.1.1.330
   3-oxo-tetracosa-9,12,15,18,21-all-cis-pentaenoyl-CoA + H+ + NADPH -> 3(S)-hydroxy-tetracosa-9,12,15,18,21-all-cis-pentaenoyl-CoA + NADP+  (cytosol)
   Genes: HSD17B12
   Evidence: PMID 10970790, 10970790
   MetaNetX MNXR103802

14. MAR02501, EC 4.2.1.134
   3(S)-hydroxy-tetracosa-9,12,15,18,21-all-cis-pentaenoyl-CoA -> 2-trans-9,12,15,18,21-all-cis-tetracosahexaenoyl-CoA + H2O  (cytosol)
   Genes: HACD3 or HIGD2A or HACD1 or HACD4 or HACD2
   Evidence: PMID 10970790, 10970790
   MetaNetX MNXR103803

15. MAR02503, EC 1.3.1.93
   2-trans-9,12,15,18,21-all-cis-tetracosahexaenoyl-CoA + H+ + NADPH -> (9Z,12Z,15Z,18Z,21Z)-tetracosapentaenoyl-CoA + NADP+  (cytosol)
   Genes: TECR or TECRL
   Evidence: PMID 10970790, 10970790
   MetaNetX MNXR103800

16. MAR02505, EC 1.14.19.3
   (9Z,12Z,15Z,18Z,21Z)-tetracosapentaenoyl-CoA + H+ + NADH + O2 -> (6Z,9Z,12Z,15Z,18Z,21Z)-tetracosahexaenoyl-CoA + 2 H2O + NAD+  (cytosol)
   Genes: FADS2 or FADS1 or FADS3 Closed in the default model.

17. MAR02515, EC 2.3.1.199
   (8Z,11Z,14Z,17Z)-eicosatetraenoyl-CoA + H+ + malonyl-CoA -> 3-oxo-docosa-10,13,16,19-all-cis-tetraenoyl-CoA + CO2 + CoA  (cytosol)
   Genes: ELOVL5 or ELOVL1 or ELOVL4 or ELOVL3 or ELOVL7 or ELOVL6 or ELOVL2
   Evidence: PMID 10970790, 10970790
   MetaNetX MNXR103821

18. MAR02516, EC 1.1.1.330
   3-oxo-docosa-10,13,16,19-all-cis-tetraenoyl-CoA + H+ + NADPH -> 3(S)-hydroxy-docosa-10,13,16,19-all-cis-tetraenoyl-CoA + NADP+  (cytosol)
   Genes: HSD17B12
   Evidence: PMID 10970790, 10970790
   MetaNetX MNXR103822

19. MAR02518, EC 4.2.1.134
   3(S)-hydroxy-docosa-10,13,16,19-all-cis-tetraenoyl-CoA -> H2O + trans,cis,cis,cis,cis-2,10,13,16,19-docosapentaenoyl-CoA  (cytosol)
   Genes: HACD3 or HIGD2A or HACD1 or HACD4 or HACD2
   Evidence: PMID 10970790, 10970790
   MetaNetX MNXR103823

20. MAR02520, EC 1.3.1.93
   H+ + NADPH + trans,cis,cis,cis,cis-2,10,13,16,19-docosapentaenoyl-CoA -> 10,13,16,19-docosatetraenoyl-CoA + NADP+  (cytosol)
   Genes: TECR or TECRL
   Evidence: PMID 10970790, 10970790
   MetaNetX MNXR103820

21. MAR02522, EC 2.3.1.199
   10,13,16,19-docosatetraenoyl-CoA + H+ + malonyl-CoA -> 3-oxo-tetracosa-12,15,18,21-all-cis-tetraenoyl-CoA + CO2 + CoA  (cytosol)
   Genes: ELOVL5 or ELOVL1 or ELOVL4 or ELOVL3 or ELOVL7 or ELOVL6 or ELOVL2
   Evidence: PMID 10970790, 10970790
   MetaNetX MNXR103825 Closed in the default model.

22. MAR02524, EC 1.1.1.330
   3-oxo-tetracosa-12,15,18,21-all-cis-tetraenoyl-CoA + H+ + NADPH -> 3(S)-hydroxy-tetracosa-12,15,18,21-all-cis-tetraenoyl-CoA + NADP+  (cytosol)
   Genes: HSD17B12
   Evidence: PMID 10970790, 10970790
   MetaNetX MNXR103826 Closed in the default model.

23. MAR02526, EC 4.2.1.134
   3(S)-hydroxy-tetracosa-12,15,18,21-all-cis-tetraenoyl-CoA -> H2O + trans,cis,cis,cis,cis-2,12,15,18,21-tetracosapentaenoyl-CoA  (cytosol)
   Genes: HACD3 or HIGD2A or HACD1 or HACD4 or HACD2
   Evidence: PMID 10970790, 10970790
   MetaNetX MNXR103827

24. MAR02528, EC 1.3.1.93
   H+ + NADPH + trans,cis,cis,cis,cis-2,12,15,18,21-tetracosapentaenoyl-CoA -> 12,15,18,21-tetracosatetraenoyl-CoA + NADP+  (cytosol)
   Genes: TECR or TECRL
   Evidence: PMID 10970790, 10970790
   MetaNetX MNXR103824

25. MAR02510, EC 1.3.3.6
   (6Z,9Z,12Z,15Z,18Z,21Z)-tetracosahexaenoyl-CoA + O2 -> delta2-THA-CoA + H2O2  (peroxisome)
   Genes: ACOX3 or ACOX1
   Evidence: PMID 11734209, 11734209

26. MAR02511, EC 4.2.1.17
   delta2-THA-CoA + H2O -> 3-hydroxy-THA-CoA  (peroxisome)
   Genes: HADHA and EHHADH and ECI1 and ECI2
   Evidence: PMID 11734209, 11734209

27. MAR02512, EC 1.1.1.35, 1.1.1.211
   3-hydroxy-THA-CoA + NAD+ -> 3-keto-THA-CoA + H+ + NADH  (peroxisome)
   Genes: ACAA1 and EHHADH and HSD17B4
   Evidence: PMID 11734209, 11734209

28. MAR02513, EC 2.3.1.16
   3-keto-THA-CoA + CoA -> (4Z,7Z,10Z,13Z,16Z,19Z)-docosahexaenoyl-CoA + acetyl-CoA  (peroxisome)
   Genes: ACAA1 and MYO5B
   Evidence: PMID 11734209, 11734209
   KEGG R07937

29. MAR02530, EC 2.3.1.199
   H+ + linolenoyl-CoA + malonyl-CoA -> 3-oxoeicosa-cis,cis,cis-11,14,17-trienoyl-CoA + CO2 + CoA  (cytosol)
   Genes: ELOVL5 or ELOVL1 or ELOVL4 or ELOVL3 or ELOVL7 or ELOVL6 or ELOVL2
   Evidence: PMID 10970790, 10970790
   MetaNetX MNXR103812

30. MAR02533, EC 1.1.1.330
   3-oxoeicosa-cis,cis,cis-11,14,17-trienoyl-CoA + H+ + NADPH -> (3S)-hydroxy-eicosa-cis,cis,cis-11,14,17-trienoyl-CoA + NADP+  (cytosol)
   Genes: HSD17B12
   Evidence: PMID 10970790, 10970790
   MetaNetX MNXR103813

31. MAR02535, EC 4.2.1.134
   (3S)-hydroxy-eicosa-cis,cis,cis-11,14,17-trienoyl-CoA -> H2O + trans,cis,cis,cis-2,11,14,17-eicosatetraenoyl-CoA  (cytosol)
   Genes: HACD3 or HIGD2A or HACD1 or HACD4 or HACD2
   Evidence: PMID 10970790, 10970790
   MetaNetX MNXR103814

32. MAR02537, EC 1.3.1.93
   H+ + NADPH + trans,cis,cis,cis-2,11,14,17-eicosatetraenoyl-CoA -> (11Z,14Z,17Z)-eicosatrienoyl-CoA + NADP+  (cytosol)
   Genes: TECR or TECRL
   Evidence: PMID 10970790, 10970790
   MetaNetX MNXR103815

33. MAR02540, EC 2.3.1.199
   (11Z,14Z,17Z)-eicosatrienoyl-CoA + H+ + malonyl-CoA -> 3-oxo-docosa-13,16,19-all-cis-trienoyl-CoA + CO2 + CoA  (cytosol)
   Genes: ELOVL5 or ELOVL1 or ELOVL4 or ELOVL3 or ELOVL7 or ELOVL6 or ELOVL2
   Evidence: PMID 10970790, 10970790
   MetaNetX MNXR103821

34. MAR02541, EC 1.1.1.330
   3-oxo-docosa-13,16,19-all-cis-trienoyl-CoA + H+ + NADPH -> 3(S)-hydroxy-docosa-13,16,19-all-cis-trienoyl-CoA + NADP+  (cytosol)
   Genes: HSD17B12
   Evidence: PMID 10970790, 10970790
   MetaNetX MNXR103822

35. MAR02542, EC 4.2.1.134
   3(S)-hydroxy-docosa-13,16,19-all-cis-trienoyl-CoA -> H2O + trans,cis,cis,cis-2,13,16,19-docosatetraenoyl-CoA  (cytosol)
   Genes: HACD3 or HIGD2A or HACD1 or HACD4 or HACD2
   Evidence: PMID 10970790, 10970790
   MetaNetX MNXR103823

36. MAR02543, EC 1.3.1.93
   H+ + NADPH + trans,cis,cis,cis-2,13,16,19-docosatetraenoyl-CoA -> 13,16,19-docosatrienoyl-CoA + NADP+  (cytosol)
   Genes: TECR or TECRL
   Evidence: PMID 10970790, 10970790
   MetaNetX MNXR103820

37. MAR02544, EC 1.13.11.34
   EPA + O2 -> 5(S)-HpEPE  (cytosol)
   Genes: ALOX5
   Evidence: PMID 10617998
   MetaNetX MNXR103921

38. MAR02545
   5(S)-HEPE + H2O <-> 5(S)-HpEPE + 2 H+  (cytosol)
   Evidence: PMID 6330066
   MetaNetX MNXR103927

39. MAR02549
   5(S)-HpEPE <-> H2O + leukotriene A5  (cytosol)
   Evidence: PMID 8847485
   MetaNetX MNXR103922

40. MAR02550
   H2O + leukotriene A5 -> 5,12-dihydroxy-(6E)-LTB5  (cytosol)
   Evidence: PMID 8847485
   MetaNetX MNXR103926

41. MAR02551, EC 3.3.2.6
   H2O + leukotriene A5 <-> leukotriene B5  (cytosol)
   Genes: LTA4H
   Evidence: PMID 6330066, 6096400
   MetaNetX MNXR103925

42. MAR02553, EC 1.14.13.30
   H+ + leukotriene B5 + NADPH + O2 -> 20-hydroxy-LTB5 + H2O + NADP+  (cytosol)
   Genes: CYP4F11 or CYP4F22 or CYP4F2 or CYP4F8 or CYP4F3
   Evidence: PMID 8847485
   MetaNetX MNXR103937

43. MAR02552, EC 4.4.1.20
   GSH + leukotriene A5 <-> leukotriene C5  (cytosol)
   Genes: LTC4S
   Evidence: PMID 6096400, 6330066
   MetaNetX MNXR103929

44. MAR02556, EC 2.3.2.2
   H2O + leukotriene C5 <-> glutamate + leukotriene D5  (cytosol)
   Genes: GGT5 or GGT1 or GGTLC2 or GGT7 or GGT2P or GGT6 or GGTLC3
   Evidence: PMID 6096400, 6330066
   MetaNetX MNXR103928

45. MAR02546, EC 1.1.1.184
   5(S)-HEPE + NADP+ <-> 5-oxo-EPE + H+ + NADPH  (cytosol)
   Genes: DHRS4 or CBR1 or CBR3
   Evidence: PMID 8847485
   MetaNetX MNXR103935

46. MAR02548, EC 1.1.1.184
   5(S)-HEPE + NADP+ <-> 5-oxo-EPE + H+ + NADPH  (peroxisome)
   Genes: DHRS4 or CBR1 or CBR3
   Evidence: PMID 8847485
   MetaNetX MNXR103935

47. MAR02555, EC 1.14.13.30
   H+ + leukotriene B5 + NADPH + O2 -> 20-hydroxy-LTB5 + H2O + NADP+  (endoplasmic reticulum)
   Genes: CYP4F11 or CYP4F22 or CYP4F2 or CYP4F8 or CYP4F3
   Evidence: PMID 8847485
   MetaNetX MNXR103937

48. MAR02557, EC 1.14.99.1
   EPA + O2 -> 15(R)-HpEPE  (cytosol)
   Genes: PTGS2 or PTGS1
   Evidence: PMID 11034610
   MetaNetX MNXR103923

49. MAR02558
   15(R)-HpEPE -> 15(S)-HpEPE  (cytosol) Closed in the default model.

50. MAR02560
   15(R)-HEPE + H2O <-> 15(R)-HpEPE + 2 H+  (cytosol)

51. MAR02559
   15(S)-HEPE + H2O -> 15(S)-HpEPE + 2 H+  (cytosol)
   Evidence: PMID 11034610
   MetaNetX MNXR103924 Closed in the default model.

52. MAR02561, EC 1.13.11.34
   15(R)-HEPE + O2 -> 5(S),6(S)-epoxy-15(R)-HEPE + H2O  (cytosol)
   Genes: ALOX5
   MetaNetX MNXR103931

53. MAR02562, EC 3.3.2.9, 3.3.2.10
   5(S),6(S)-epoxy-15(R)-HEPE + H2O -> 15-epi-lipoxin B5  (cytosol)
   Genes: EPHX2 or EPHX1
   Evidence: PMID 11034610
   MetaNetX MNXR103933

54. MAR02563, EC 3.3.2.9, 3.3.2.10
   5(S),6(S)-epoxy-15(R)-HEPE + H2O -> 15-epi-lipoxin A5  (cytosol)
   Genes: EPHX2 or EPHX1
   Evidence: PMID 11034610
   MetaNetX MNXR103934

55. MAR02565, EC 1.13.11.34
   EPA + O2 -> 5(S)-HpEPE  (nucleus)
   Genes: ALOX5
   Evidence: PMID 10617998
   MetaNetX MNXR103921

56. MAR02566, EC 1.14.99.1
   EPA + O2 -> 15(R)-HpEPE  (nucleus)
   Genes: PTGS2 or PTGS1
   Evidence: PMID 11034610
   MetaNetX MNXR103923

57. MAR02567
   15(R)-HEPE + H2O <-> 15(R)-HpEPE + 2 H+  (nucleus)

58. MAR02568, EC 1.13.11.34
   15(R)-HEPE + O2 -> 5(S),6(S)-epoxy-15(R)-HEPE + H2O  (nucleus)
   Genes: ALOX5
   Evidence: PMID 11034610
   MetaNetX MNXR103931

59. MAR02570, EC 1.14.99.1
   EPA + O2 -> 15(R)-HpEPE  (endoplasmic reticulum)
   Genes: PTGS2 or PTGS1
   Evidence: PMID 11034610
   MetaNetX MNXR103923

60. MAR02571
   15(R)-HEPE + H2O <-> 15(R)-HpEPE + 2 H+  (endoplasmic reticulum)

61. MAR02572, EC 1.13.11.34
   15(R)-HEPE + O2 -> 5(S),6(S)-epoxy-15(R)-HEPE + H2O  (endoplasmic reticulum)
   Genes: ALOX5
   Evidence: PMID 11034610
   MetaNetX MNXR103931

62. MAR02573, EC 3.3.2.9, 3.3.2.10
   5(S),6(S)-epoxy-15(R)-HEPE + H2O -> 15-epi-lipoxin A5  (endoplasmic reticulum)
   Genes: EPHX2 or EPHX1
   Evidence: PMID 11034610
   MetaNetX MNXR103934

63. MAR02574, EC 3.3.2.9, 3.3.2.10
   5(S),6(S)-epoxy-15(R)-HEPE + H2O -> 15-epi-lipoxin B5  (endoplasmic reticulum)
   Genes: EPHX2 or EPHX1
   Evidence: PMID 11034610
   MetaNetX MNXR103933

64. MAR02576, EC 1.14.99.1
   EPA + O2 -> 15(R)-HpEPE  (peroxisome)
   Genes: PTGS2 or PTGS1
   Evidence: PMID 11034610
   MetaNetX MNXR103923

65. MAR02577
   15(R)-HEPE + H2O <-> 15(R)-HpEPE + 2 H+  (peroxisome)

66. MAR02578, EC 1.13.11.34
   15(R)-HEPE + O2 -> 5(S),6(S)-epoxy-15(R)-HEPE + H2O  (peroxisome)
   Genes: ALOX5
   MetaNetX MNXR103931

67. MAR02579, EC 3.3.2.9, 3.3.2.10
   5(S),6(S)-epoxy-15(R)-HEPE + H2O -> 15-epi-lipoxin A5  (peroxisome)
   Genes: EPHX2 or EPHX1
   Evidence: PMID 11034610
   MetaNetX MNXR103934

68. MAR02580, EC 3.3.2.9, 3.3.2.10
   5(S),6(S)-epoxy-15(R)-HEPE + H2O -> 15-epi-lipoxin B5  (peroxisome)
   Genes: EPHX2 or EPHX1
   Evidence: PMID 11034610
   MetaNetX MNXR103933

69. MAR02581, EC 1.14.99.1
   EPA + H+ + NADPH + 2 O2 -> H2O + NADP+ + PGH3  (cytosol)
   Genes: PTGS2 or PTGS1 or TBCB Closed in the default model.

70. MAR02583, EC 5.3.99.3
   PGH3 -> prostaglandin E3  (cytosol)
   Genes: PTGES3 or PTGES2 or PTGES
   Evidence: PMID 12234478
   MetaNetX MNXR103930 Closed in the default model.

71. MAR02582, EC 1.14.99.1
   EPA + H+ + NADPH + 2 O2 -> H2O + NADP+ + PGH3  (nucleus)
   Genes: PTGS2 or PTGS1 or TBCB Closed in the default model.

72. MAR02584, EC 5.3.99.3
   PGH3 -> prostaglandin E3  (nucleus)
   Genes: PTGES3 or PTGES2 or PTGES
   Evidence: PMID 12234478
   MetaNetX MNXR103930 Closed in the default model.

73. MAR02586, EC 1.13.11.34
   (18R)-HEPE + O2 -> 5,6-epoxy,(18R)-HEPE + H2O  (cytosol)
   Genes: ALOX5
   MetaNetX MNXR103936

74. MAR02587
   5,12,18R-TriHEPE <-> 5,6-epoxy,(18R)-HEPE + H2O  (cytosol)
   Evidence: PMID 11034610
   MetaNetX MNXR103932

75. MAR02588, EC 1.13.11.34
   (18R)-hydroxy-(5Z,8Z,11Z,14Z,16E)-eicosapentaenoic acid + O2 <-> 5,6-epoxy,(18R)-HEPE + H2O  (cytosol)
   Genes: ALOX5
   Evidence: PMID 11034610
   MetaNetX MNXR103936

Genes: FADS2, FADS1, FADS3, ELOVL5, ELOVL1, ELOVL4, ELOVL3, ELOVL7, ELOVL6, ELOVL2, HSD17B12, HACD3, HIGD2A, HACD1, HACD4, HACD2, TECR, TECRL, ACOX3, ACOX1, HADHA, EHHADH, ECI1, ECI2, ACAA1, HSD17B4, MYO5B, ALOX5, DHRS4, CBR1, CBR3, LTA4H, LTC4S, CYP4F11, CYP4F22, CYP4F2, CYP4F8, CYP4F3, GGT5, GGT1, GGTLC2, GGT7, GGT2P, GGT6, GGTLC3, PTGS2, PTGS1, EPHX2, EPHX1, TBCB, PTGES3, PTGES2, PTGES